iBsu1103 (opencobra/m_model_collection): Fatty acid biosynthesis
Organism: an organism or community that the file does not name
39 reactions and 15 genes.
The model file names no subsystems; reactions are grouped by the subsystem or pathway that their identifiers have in BiGG, VMH, KEGG or MetaCyc, so a group may be only a fragment of its pathway.

- (R)-3-Hydroxydecanoyl-[acyl-carrier protein] <-> (2E)-Decenoyl-[acp] + H2O in the cytosol. (3R)-3-Hydroxybutanoyl-[acyl-carrier-protein] hydro-lyase (EC 2.3.1.85, 2.3.1.86, 4.2.1.58), encoded by peg.3644 [peg_DOT_3644].
- (2E)-Decenoyl-[acp] + NADPH + H+ -> Decanoyl-ACP + NADP in the cytosol. Decanoyl-[acyl-carrier protein]:malonyl-CoA (EC 1.3.1.10, 2.3.1.85), encoded by peg.864 [peg_DOT_864].
- Decanoyl-ACP + Malonyl-acyl-carrierprotein- + H+ -> 3-oxododecanoyl-acp + CO2 + ACP in the cytosol. Decanoyl-[acyl-carrier protein]:malonyl-[acyl-carrier-protein] (EC 2.3.1.179, 2.3.1.180, 2.3.1.41), encoded by (peg.1134 [peg_DOT_1134] and peg.1135 [peg_DOT_1135]) or (peg.1017 [peg_DOT_1017] and peg.1135 [peg_DOT_1135]).
- D-3-Hydroxydodecanoyl-[acp] + NADP <-> NADPH + 3-oxododecanoyl-acp + H+ in the cytosol. (3R)-3-Hydroxydodecanoyl-[acyl-carrier-protein]:NADP+ oxidoreductase (EC 1.1.1.100, 2.3.1.85, 2.3.1.86), encoded by peg.1593 [peg_DOT_1593].
- ACP + Acetyl-CoA <-> CoA + Acetyl-ACP in the cytosol. acetyl-CoA:[acyl-carrier-protein] S-acetyltransferase (EC 2.3.1.179, 2.3.1.180, 2.3.1.38), encoded by (peg.1134 [peg_DOT_1134] and peg.1135 [peg_DOT_1135]) or (peg.1017 [peg_DOT_1017] and peg.1135 [peg_DOT_1135]).
- Malonyl-acyl-carrierprotein- + H+ + Acetyl-ACP -> Acetoacetyl-ACP + ACP + CO2 in the cytosol. Acyl-[acyl-carrier-protein]:malonyl-[acyl-carrier-protein] (EC 2.3.1.179, 2.3.1.180, 2.3.1.41), encoded by (peg.1134 [peg_DOT_1134] and peg.1135 [peg_DOT_1135]) or (peg.1017 [peg_DOT_1017] and peg.1135 [peg_DOT_1135]).
- (R)-3-Hydroxybutanoyl-[acyl-carrier protein] + NADP <-> NADPH + Acetoacetyl-ACP + H+ in the cytosol. (3R)-3-Hydroxybutanoyl-[acyl-carrier protein]:NADP+ oxidoreductase (EC 1.1.1.100, 2.3.1.85, 2.3.1.86), encoded by peg.1593 [peg_DOT_1593].
- CoA + hexadecanoyl-acp <-> Palmitoyl-CoA + ACP in the cytosol. hexadecanoyl-ACP:[acyl-carrier-protein] transferase, encoded by peg.1592 [peg_DOT_1592].
- Malonyl-CoA + ACP <-> Malonyl-acyl-carrierprotein- + CoA in the cytosol. malonyl-ACP:[acyl-carrier-protein] transferase (EC 2.3.1.39, 2.3.1.85, 2.3.1.86), encoded by peg.1592 [peg_DOT_1592].
- Butyryl-ACP + Malonyl-acyl-carrierprotein- + H+ -> 3-Oxohexanoyl-[acp] + CO2 + ACP in the cytosol. butyryl-[acyl-carrier protein]:malonyl-[acyl-carrier-protein] (EC 2.3.1.179, 2.3.1.180, 2.3.1.41), encoded by (peg.1134 [peg_DOT_1134] and peg.1135 [peg_DOT_1135]) or (peg.1017 [peg_DOT_1017] and peg.1135 [peg_DOT_1135]).
- NADP + D-3-Hydroxyhexanoyl-[acp] <-> NADPH + H+ + 3-Oxohexanoyl-[acp] in the cytosol. (3R)-3-Hydroxyhexanoyl-[acyl-carrier-protein]:NADP+ oxidoreductase (EC 1.1.1.100, 2.3.1.85, 2.3.1.86), encoded by peg.1593 [peg_DOT_1593].
- Malonyl-acyl-carrierprotein- + Myristoyl-ACP + H+ -> 3-oxohexadecanoyl-acp + ACP + CO2 in the cytosol. Tetradecanoyl-[acyl-carrier protein]:malonyl-[acyl-carrier-protein] (EC 2.3.1.179, 2.3.1.180, 2.3.1.41), encoded by (peg.1134 [peg_DOT_1134] and peg.1135 [peg_DOT_1135]) or (peg.1017 [peg_DOT_1017] and peg.1135 [peg_DOT_1135]).
- R-3-hydroxypalmitoyl-acyl-carrierprotein- + NADP <-> 3-oxohexadecanoyl-acp + NADPH + H+ in the cytosol. (3R)-3-Hydroxypalmitoyl-[acyl-carrier-protein]:NADP+ oxidoreductase (EC 1.1.1.100, 2.3.1.85, 2.3.1.86), encoded by peg.1593 [peg_DOT_1593].
- Hexanoyl-ACP + Malonyl-acyl-carrierprotein- + H+ -> 3-oxooctanoyl-acp + CO2 + ACP in the cytosol. hexanoyl-[acyl-carrier protein]:malonyl-[acyl-carrier-protein] (EC 2.3.1.179, 2.3.1.180, 2.3.1.41), encoded by (peg.1134 [peg_DOT_1134] and peg.1135 [peg_DOT_1135]) or (peg.1017 [peg_DOT_1017] and peg.1135 [peg_DOT_1135]).
- (R)-3-Hydroxyoctanoyl-[acyl-carrier protein] + NADP <-> NADPH + 3-oxooctanoyl-acp + H+ in the cytosol. (3R)-3-Hydroxyoctanoyl-[acyl-carrier-protein]:NADP+ oxidoreductase (EC 1.1.1.100, 2.3.1.85, 2.3.1.86), encoded by peg.1593 [peg_DOT_1593].
- Malonyl-acyl-carrierprotein- + H+ + Dodecanoyl-ACP -> 3-oxotetradecanoyl-acp + CO2 + ACP in the cytosol. dodecanoyl-[acyl-carrier-protein]:malonyl-[acyl-carrier-protein] (EC 2.3.1.179, 2.3.1.180, 2.3.1.41), encoded by (peg.1134 [peg_DOT_1134] and peg.1135 [peg_DOT_1135]) or (peg.1017 [peg_DOT_1017] and peg.1135 [peg_DOT_1135]).
- HMA + NADP <-> NADPH + 3-oxotetradecanoyl-acp + H+ in the cytosol. (3R)-3-Hydroxytetradecanoyl-[acyl-carrier-protein]:NADP+ (EC 1.1.1.100, 2.3.1.85, 2.3.1.86), encoded by peg.1593 [peg_DOT_1593].
- Octanoyl-ACP + Malonyl-acyl-carrierprotein- + H+ -> ACP + 3-oxodecanoyl-acp + CO2 in the cytosol. Octanoyl-[acyl-carrier protein]:malonyl-[acyl-carrier-protein] (EC 2.3.1.179, 2.3.1.180, 2.3.1.41), encoded by (peg.1134 [peg_DOT_1134] and peg.1135 [peg_DOT_1135]) or (peg.1017 [peg_DOT_1017] and peg.1135 [peg_DOT_1135]).
- (R)-3-Hydroxydecanoyl-[acyl-carrier protein] + NADP <-> NADPH + H+ + 3-oxodecanoyl-acp in the cytosol. (3R)-3-Hydroxydecanoyl-[acyl-carrier-protein]:NADP+ oxidoreductase (EC 1.1.1.100, 2.3.1.85, 2.3.1.86), encoded by peg.1593 [peg_DOT_1593].
- (2E)-Decenoyl-[acp] + NADH + H+ -> Decanoyl-ACP + NAD in the cytosol. Decanoyl-[acyl-carrier protein]:malonyl-CoA (EC 1.3.1.9, 2.3.1.86), encoded by peg.1173 [peg_DOT_1173] or peg.2682 [peg_DOT_2682].
- D-3-Hydroxyhexanoyl-[acp] <-> (2E)-Hexenoyl-[acp] + H2O in the cytosol. (3R)-3-Hydroxybutanoyl-[acyl-carrier-protein] hydro-lyase (EC 2.3.1.85, 2.3.1.86, 4.2.1.58), encoded by peg.3644 [peg_DOT_3644].
- NADPH + (2E)-Hexenoyl-[acp] + H+ -> Hexanoyl-ACP + NADP in the cytosol. Hexanoyl-[acyl-carrier protein]:oxoacyl- and enoyl-reducing and (EC 1.3.1.10, 1.3.1.39, 2.3.1.85), encoded by peg.864 [peg_DOT_864].
- NADH + (2E)-Hexenoyl-[acp] + H+ -> NAD + Hexanoyl-ACP in the cytosol. Hexanoyl-[acyl-carrier protein]:malonyl-CoA (EC 1.3.1.9, 2.3.1.86), encoded by peg.1173 [peg_DOT_1173] or peg.2682 [peg_DOT_2682].
- HMA <-> (2E)-Tetradecenoyl-[acp] + H2O in the cytosol. (3R)-3-Hydroxypalmitoyl-[acyl-carrier-protein] hydro-lyase (EC 2.3.1.85, 2.3.1.86, 4.2.1.59), encoded by peg.3644 [peg_DOT_3644].
- NADH + (2E)-Tetradecenoyl-[acp] + H+ -> NAD + Myristoyl-ACP in the cytosol. Tetradecanoyl-[acyl-carrier protein]:malonyl-CoA (EC 1.3.1.9, 2.3.1.86), encoded by peg.1173 [peg_DOT_1173] or peg.2682 [peg_DOT_2682].
- NADPH + (2E)-Tetradecenoyl-[acp] + H+ -> NADP + Myristoyl-ACP in the cytosol. Tetradecanoyl-[acyl-carrier protein]:malonyl-CoA (EC 1.3.1.10, 2.3.1.85), encoded by peg.864 [peg_DOT_864].
- (R)-3-Hydroxyoctanoyl-[acyl-carrier protein] <-> (2E)-Octenoyl-[acp] + H2O in the cytosol. (3R)-3-Hydroxybutanoyl-[acyl-carrier-protein] hydro-lyase (EC 2.3.1.85, 2.3.1.86, 4.2.1.58), encoded by peg.3644 [peg_DOT_3644].
- NADPH + (2E)-Octenoyl-[acp] + H+ -> Octanoyl-ACP + NADP in the cytosol. Octanoyl-[acyl-carrier protein]:malonyl-CoA (EC 1.3.1.10, 1.3.1.39, 2.3.1.85), encoded by peg.864 [peg_DOT_864].
- NADH + (2E)-Octenoyl-[acp] + H+ -> NAD + Octanoyl-ACP in the cytosol. Octanoyl-[acyl-carrier protein]:malonyl-CoA (EC 1.3.1.9, 2.3.1.86), encoded by peg.1173 [peg_DOT_1173] or peg.2682 [peg_DOT_2682].
- ATP + Palmitate + CoA + H+ -> PPi + Palmitoyl-CoA + AMP in the cytosol. Palmitate:CoA ligase (AMP-forming) (EC 6.2.1.3), encoded by peg.1027 [peg_DOT_1027] or peg.2859 [peg_DOT_2859] or peg.417 [peg_DOT_417] or peg.1036 [peg_DOT_1036] or peg.1829 [peg_DOT_1829] or peg.1720 [peg_DOT_1720].
- R-3-hydroxypalmitoyl-acyl-carrierprotein- <-> H2O + (2E)-Hexadecenoyl-[acp] in the cytosol. (3R)-3-Hydroxypalmitoyl-[acyl-carrier-protein] hydro-lyase (EC 2.3.1.85, 2.3.1.86, 4.2.1.61), encoded by peg.3644 [peg_DOT_3644].
- NADH + H+ + (2E)-Hexadecenoyl-[acp] -> NAD + hexadecanoyl-acp in the cytosol. Hexadecanoyl-[acyl-carrier protein]:malonyl-CoA (EC 1.3.1.9, 2.3.1.86), encoded by peg.1173 [peg_DOT_1173] or peg.2682 [peg_DOT_2682].
- NADPH + H+ + (2E)-Hexadecenoyl-[acp] -> NADP + hexadecanoyl-acp in the cytosol. Hexadecanoyl-[acyl-carrier protein:malonyl-CoA (EC 1.3.1.10, 2.3.1.85), encoded by peg.864 [peg_DOT_864].
- (R)-3-Hydroxybutanoyl-[acyl-carrier protein] <-> But-2-enoyl-[acyl-carrier protein] + H2O in the cytosol. (3R)-3-Hydroxybutanoyl-[acyl-carrier-protein] hydro-lyase (EC 4.2.1.58), encoded by peg.3644 [peg_DOT_3644].
- But-2-enoyl-[acyl-carrier protein] + NADH + H+ -> NAD + Butyryl-ACP in the cytosol. Butyryl-[acyl-carrier protein]:malonyl-CoA (EC 1.3.1.9, 2.3.1.86), encoded by peg.1173 [peg_DOT_1173] or peg.2682 [peg_DOT_2682].
- NADPH + But-2-enoyl-[acyl-carrier protein] + H+ -> Butyryl-ACP + NADP in the cytosol. Butyryl-[acyl-carrier protein]:malonyl-CoA (EC 1.3.1.10), encoded by peg.864 [peg_DOT_864].
- D-3-Hydroxydodecanoyl-[acp] <-> (2E)-Dodecenoyl-[acp] + H2O in the cytosol. (3R)-3-Hydroxybutanoyl-[acyl-carrier-protein] hydro-lyase (EC 2.3.1.85, 2.3.1.86, 4.2.1.58), encoded by peg.3644 [peg_DOT_3644].
- NADH + (2E)-Dodecenoyl-[acp] + H+ -> NAD + Dodecanoyl-ACP in the cytosol. Dodecanoyl-[acyl-carrier protein]:malonyl-CoA (EC 1.3.1.9, 2.3.1.86), encoded by peg.1173 [peg_DOT_1173] or peg.2682 [peg_DOT_2682].
- NADPH + (2E)-Dodecenoyl-[acp] + H+ -> NADP + Dodecanoyl-ACP in the cytosol. Dodecanoyl-[acyl-carrier protein]: malonyl-CoA (EC 1.3.1.10, 1.3.1.39, 2.3.1.85), encoded by peg.864 [peg_DOT_864].